One subsystem of 1946334.0 (lanl/friendlyNets), a genome-scale metabolic model of Chthonomonas sp. UBA2387: 4 reactions and 2 genes.
The model file names no subsystems; reactions are grouped by the subsystem or pathway that their identifiers have in BiGG, VMH, KEGG or MetaCyc, so a group may be only a fragment of its pathway.

- HCN + H2S2O3 <=> Thiocyanate + H+ + Sulfite in the cytosol. thiosulfate:cyanide sulfurtranserase (EC 2.8.1.1), encoded by MBL8048860.1.
- 3-phosphoadenylylsulfate + trdrd => Adenosine 3-5-bisphosphate + H+ + Sulfite + trdox in the cytosol. adenosine 3',5'-bisphosphate,sulfite:oxidized-thioredoxin oxidoreductase (3'-phosphoadenosine-5'-phosphosulfate -forming) (EC 1.8.4.8), encoded by MBL8047938.1.
- 2 Cytochrome c3+ + H2S => S + H+ + 2 Cytochrome c2+ in the cytosol. hydrogen-sulfide:flavocytochrome c oxidoreductase (EC 1.8.2.3), no gene assigned.
- 5 H2O + 8 Cytochrome c3+ + H2S2O3 => 2 Sulfate + 11 H+ + 8 Cytochrome c2+ in the cytosol. rxn40040_c0, no gene assigned.

Subsystem: Sulfur metabolism